One subsystem of NceranaePA08_1199 (maureencarey/paradigm), a genome-scale metabolic model of an organism or community that the file does not name: 4 reactions and 3 genes.
The model file names no subsystems; reactions are grouped by the subsystem or pathway that their identifiers have in BiGG, VMH, KEGG or MetaCyc, so a group may be only a fragment of its pathway.

- H+ + Methylglyoxal + NADPH -> L-Lactaldehyde + NADP+ in the cytosol. L-Lactaldehyde:NADP+ 1-oxidoreductase (EC 1.2.1.49, 1.1.1.283), encoded by AAJ76_1000167844-t41_1-p1.
- H+ + Methylglyoxal + NADPH -> Acetol cytosol + NADP+ in the cytosol. Aldose reductase (methylglyoxal) (EC 1.1.1.-), encoded by AAJ76_1000167844-t41_1-p1 or AAJ76_600056886-t41_1-p1.
- H2O + (R)-S-Lactoylglutathione -> Reduced glutathione + H+ + D-Lactate in the cytosol. Hydroxyacylglutathione hydrolase (EC 3.1.2.6), encoded by AAJ76_1300065711-t41_1-p1.
- Reduced glutathione + Methylglyoxal -> (R)-S-Lactoylglutathione in the cytosol. Lactoylglutathione lyase (EC 4.4.1.5), no gene assigned.

Genes: AAJ76_1000167844-t41_1-p1, AAJ76_1300065711-t41_1-p1, AAJ76_600056886-t41_1-p1

Subsystem: Methylglyoxal Metabolism